De Novo Triacylglycerol Biosynthesis TG(18:1(11Z)/18:1(9Z)/20:4(8Z,11Z,14Z,17Z)) (SMP0021845, PW022720)

Organism: Homo sapiens
Category: Metabolic

Reactions
1. NADH + Dihydroxyacetone phosphate + Hydrogen Ion => NAD + Glycerol 3-phosphate; enzyme: Glycerol-3-phosphate dehydrogenase [NAD(+)], cytoplasmic (GPD1)
2. Glycerol 3-phosphate + cis-Vaccenoyl-CoA => Coenzyme A + LPA(18:1(11Z)/0:0); enzyme: Glycerol-3-phosphate acyltransferase 1, mitochondrial (GPAM)
3. Oleoyl-CoA + LPA(18:1(11Z)/0:0) => Coenzyme A + PA(18:1(11Z)/18:1(9Z)); enzyme: 1-acyl-sn-glycerol-3-phosphate acyltransferase alpha (AGPAT1)
4. Water + PA(18:1(11Z)/18:1(9Z)) => DG(18:1(11Z)/18:1(9Z)/0:0) + Phosphate; enzyme: Phosphatidate phosphatase LPIN1 (LPIN1)
5. DG(18:1(11Z)/18:1(9Z)/0:0) + Eicosatetraenoyl-CoA => Coenzyme A + TG(18:1(11Z)/18:1(9Z)/20:4(8Z,11Z,14Z,17Z)); enzyme: Diacylglycerol O-acyltransferase 1 (DGAT1)

Linked pathways
Glycolysis via Dihydroxyacetone phosphate

Proteins
Glycerol-3-phosphate acyltransferase 1, mitochondrial (GPAM, Q9HCL2); Glycerol-3-phosphate dehydrogenase [NAD(+)], cytoplasmic (GPD1, P21695); 1-acyl-sn-glycerol-3-phosphate acyltransferase alpha (AGPAT1, Q99943); Diacylglycerol O-acyltransferase 1 (DGAT1, O75907); Phosphatidate phosphatase LPIN1 (LPIN1, Q14693)

Metabolites
Coenzyme A; DG(18:1(11Z)/18:1(9Z)/0:0); Dihydroxyacetone phosphate; Eicosatetraenoyl-CoA; Glycerol 3-phosphate; Hydrogen Ion; LPA(18:1(11Z)/0:0); NAD; NADH; Oleoyl-CoA; PA(18:1(11Z)/18:1(9Z)); Phosphate; TG(18:1(11Z)/18:1(9Z)/20:4(8Z,11Z,14Z,17Z)); Water; cis-Vaccenoyl-CoA

Summary
A triglyceride (TG, triacylglycerol, TAG, or triacylglyceride) is an ester derived from glycerol and three fatty acids. Triglycerides are the main constituents of body fat in humans and other animals, as well as vegetable fat. They are also present in the blood to enable the bidirectional transference of adipose fat and blood glucose from the liver, and are a major component of human skin oils. (Wikipedia) De novo biosynthesis of triglycerides is also known as the phosphatidic acid pathway, and it is mainly associated with the liver and adipose tissue. All membrane-localized enzymes are coloured dark green in the image. First, dihydroxyacetone phosphate (or glycerone phosphate) from glycolysis is used by the cytosolic enzyme glycerol-3-phosphate dehydrogenase [NAD(+)] to synthesize sn-glycerol 3-phosphate. Second, the mitochondrial outer membrane enzyme glycerol-3-phosphate acyltransferase esterifies an acyl-group to the sn-1 position of sn-glycerol 3-phosphate to form 1-acyl-sn-glycerol 3-phosphate (lysophosphatidic acid or LPA). The next three steps are localized to the endoplasmic reticulum membrane. The enzyme 1-acyl-sn-glycerol-3-phosphate acyltransferase converts LPA into phosphatidic acid (1,2-diacyl-sn-glycerol 3-phosphate) by esterifying an acyl-group to the sn-2 position of the glycerol backbone. Next, magnesium-dependent phosphatidate phosphatase catalyzes the conversion of phosphatidic acid into diacylglycerol. Last, the enzyme diacylglycerol O-acyltransferase synthesizes triacylglycerol from diacylglycerol and a fatty acyl-CoA.

References
PMID 18238778, PMID 21873652, PMID 16214399, PMID 8944226, PMID 24549054, PMID 7772607, PMID 14702039, PMID 17974005